L_lactis_NZ9000 (DriesClose/Validation-PaRMMoSaHN): succinate to cytochrome bo oxidase electron transfer
Organism: an organism or community that the file does not name
6 reactions and 1 gene.

- Fumarate + Menaquinol 8 -> Succinate + Menaquinone 8 in the cytosol. fumarate reductase (EC 1.3.5.1), encoded by KDHFCO_02040.
- Succinate + Ubiquinone-8 -> Fumarate + Ubiquinol-8 in the cytosol. fumarate reductase complex (i.e. FRD, involved in anaerobic respiration, repressed in aerobic respiration) (EC 1.3.5.1), no gene assigned.
- Fumarate + 2-Demethylmenaquinol 8 -> Succinate + 2-Demethylmenaquinone 8 in the cytosol. fumarate reductase (EC 1.3.5.1), encoded by KDHFCO_02040.
- Succinate + Ubiquinone-6 -> Fumarate + Ubiquinol-6 in the cytosol. Succinic dehydrogenase (EC 1.3.5.1), no gene assigned.
- Fumarate [cytosol] + mql7 [extracellular space] <-> Succinate [cytosol] + Menaquinone 7 [extracellular space]. succinate dehydrogenase (menaquinol 7:0 proton) (EC 1.3.5.1), encoded by KDHFCO_02040.
- Fumarate [cytosol] + methymenaquinol 7 [extracellular space] -> Succinate [cytosol] + methylmenaquinone 7 [extracellular space]. succinate dehydrogenase (methylmenaquinol 7: 0proton) (EC 1.3.5.1), encoded by KDHFCO_02040.